One subsystem of Path2Models BMID000000141758, a genome-scale metabolic model of Bradyrhizobium sp. (strain BTAi1 / ATCC BAA-1182): 7 reactions and 12 genes.
The model assigns no subsystems; reactions are grouped by the KEGG pathway of their KEGG reaction, so a group may be only a fragment of its pathway. Arrows are two-way because the pipeline did not curate directions.

1. 4-fluoromuconolactone lactonohydrolase, EC 3.1.1.45
   H2O + 4-Fluoromuconolactone ⇌ 2 H(+) + maleylacetate + fluoride  (intracellular)
   Genes: BBta_2303 or BBta_4308 or BBta_4503 or BBta_5221 or BBta_5888 or BBta_7175 or BBta_7870

2. 5-fluoromuconolactone lactonohydrolase, EC 3.1.1.45
   H2O + 5-Fluoromuconolactone ⇌ 2 H(+) + maleylacetate + fluoride  (intracellular)
   Genes: BBta_2303 or BBta_4308 or BBta_4503 or BBta_5221 or BBta_5888 or BBta_7175 or BBta_7870

3. 3-fluorocatechol:oxygen 1,2-oxidoreductase, EC 1.13.11.1
   2 H(+) + 2-fluoromuconate ⇌ dioxygen + 3-fluorocatechol  (intracellular)
   Genes: BBta_7639

4. R08104, EC 1.14.12.-
   H(+) + NADH(2-) + dioxygen + monofluorobenzene ⇌ 1-Fluorocyclohexadiene-cis,cis-1,2-diol + NAD(+)  (intracellular)
   Genes: BBta_3235 or BBta_3236

5. R08103, EC 1.14.12.-
   H(+) + NADH(2-) + dioxygen + monofluorobenzene ⇌ 4-Fluorocyclohexadiene-cis,cis-1,2-diol + NAD(+)  (intracellular)
   Genes: BBta_3235 or BBta_3236

6. 4-fluorocatechol:oxygen 1,2-oxidoreductase, EC 1.13.11.1
   2 H(+) + 3-Fluoro-cis,cis-muconate ⇌ dioxygen + 4-Fluorocatechol  (intracellular)
   Genes: BBta_7639

7. 3,5-dibromo-4-hydroxybenzamide hydro-lyase (nitrile-forming), EC 4.2.1.84
   H2O + 3,5-dibromo-4-oxidobenzonitrile(1-) ⇌ 3,5-Dibromo-4-hydroxybenzamide  (intracellular)
   Genes: BBta_4084 or BBta_4085

Genes: BBta_3235, BBta_3236, BBta_2303, BBta_4308, BBta_4503, BBta_5221, BBta_5888, BBta_7175, BBta_7870, BBta_7639, BBta_4084, BBta_4085

Subsystem: Fluorobenzoate degradation